One subsystem of AGORA 1.03 Lactococcus garvieae ATCC 49156, a genome-scale metabolic model of Lactococcus garvieae ATCC 49156: 4 reactions and 6 genes.

- ATP + L-cysteine + 1-deoxy-D-xylulose 5-phosphate + L-tyrosine => 4-Hydroxy-benzyl alcohol + 4-Methyl-5-(2-phosphoethyl)-thiazole + L-alanine + AMP + CO2 + H2O + H+ + Diphosphate in the cytosol. thiazole phosphate synthesis, encoded by g.26658.CDS.331 and unknown genes and (g.26658.CDS.417 or g.26658.CDS.1535).
- ATP + Thiamin => AMP + H+ + Thiamine diphosphate in the cytosol. Thiamin Pyrophosphokinase (Ec 2.7.6.2), encoded by g.26658.CDS.1808.
- H2O + Thiamin => 4-Amino-5-hydroxymethyl-2-methylpyrimidine + 4-Methyl-5-(2-hydroxyethyl)-thiazole + H+ in the cytosol. thiaminase (EC 3.5.99.2), encoded by g.26658.CDS.1348.
- ATP + Thiamin monophosphate => ADP + Thiamine diphosphate in the cytosol. thiamine-phosphate kinase (EC 2.7.4.16), encoded by g.26658.CDS.780.

Subsystem: Thiamine metabolism